One subsystem of Path2Models BMID000000142351, a genome-scale metabolic model of Chlamydia psittaci 02DC15: 3 reactions and 1 gene.
The model assigns no subsystems; reactions are grouped by the KEGG pathway of their KEGG reaction, so a group may be only a fragment of its pathway. Arrows are two-way because the pipeline did not curate directions.

1. L-Leucine:2-oxoglutarate aminotransferase, EC 2.6.1.42, 2.6.1.6, 2.6.1.67
   4-methyl-2-oxopentanoate + L-glutamate <-> L-leucine zwitterion + 2-oxoglutarate  (intracellular)
   Genes: CPS0B_0902

2. L-Valine:2-oxoglutarate aminotransferase, EC 2.6.1.42, 2.6.1.6
   3-methyl-2-oxobutanoate + L-glutamate <-> L-valine zwitterion + 2-oxoglutarate  (intracellular)
   Genes: CPS0B_0902

3. L-Isoleucine:2-oxoglutarate aminotransferase, EC 2.6.1.42, 2.6.1.67
   2-oxoglutarate + L-isoleucine zwitterion <-> (S)-3-methyl-2-oxovalerate + L-glutamate  (intracellular)
   Genes: CPS0B_0902

Subsystem: Glucosinolate biosynthesis